Vitamin B6 metabolism in Clostridium sp. BNL1100
Subsystem of Path2Models BMID000000140403, a genome-scale metabolic model of Clostridium sp. BNL1100. It holds 11 reactions and 11 genes.
The model assigns no subsystems; reactions are grouped by the KEGG pathway of their KEGG reaction, so a group may be only a fragment of its pathway. Arrows are two-way because the pipeline did not curate directions.

- 2 H(+) + (2S)-2-amino-3-oxo-4-(phosphonatooxy)butanoate ⇌ 3-ammonio-2-oxopropyl phosphate(1-) + CO(2) in the intracellular. R07406 (EC 1.1.1.262), no gene assigned.
- H(+) + 2 H2O + pyridoxine 5'-phosphate(2-) + phosphate ⇌ 3-ammonio-2-oxopropyl phosphate(1-) + 1-deoxy-D-xylulose 5-phosphate(2-) in the intracellular. pyridoxine 5'-phosphate synthase (EC 2.6.99.2), no gene assigned.
- dioxygen + pyridoxine 5'-phosphate(2-) ⇌ pyridoxal 5'-phosphate + hydrogen peroxide in the intracellular. Pyridoxine 5-phosphate:oxygen oxidoreductase (EC 1.4.3.5), no gene assigned.
- H(+) + pyridoxal 5'-phosphate + 3 H2O + L-glutamate + phosphate ⇌ D-ribulose 5-phosphate(2-) + L-glutamine zwitterion + D-glyceraldehyde 3-phosphate in the intracellular. Pyridoxal 5-phosphate synthase (EC 4.3.3.6), encoded by Clo1100_2192 or Clo1100_2191.
- pyruvate + pyridoxamine 5'-phosphate(1-) ⇌ D-alanine zwitterion + pyridoxal 5'-phosphate in the intracellular. Pyridoxamine-5'-phosphate:2-oxoglutarate aminotransferase (EC 2.6.1.54, 4.1.3.38), encoded by MetaCyc_GJVM_1991_MONOMER.
- H2O + 4-(phosphonooxy)-L-threonine ⇌ 4-hydroxy-L-threonine + phosphate in the intracellular. O-Phospho-4-hydroxy-L-threonine phospho-lyase (adding water) (EC 4.2.3.1), encoded by Clo1100_1225.
- 2 H(+) + NADH(2-) + (2S)-2-amino-3-oxo-4-(phosphonatooxy)butanoate ⇌ 4-(phosphonooxy)-L-threonine + NAD(+) in the intracellular. NAD-dependent threonine 4-phosphate dehydrogenase (EC 1.1.1.262), encoded by Clo1100_3139.
- H(+) + NADH(2-) + (R)-3-hydroxy-2-oxo-4-(phosphonatoooxy)butanoate ⇌ 4-O-phosphonato-D-erythronate(3-) + NAD(+) in the intracellular. 4-phospho-D-erythronate:NAD+ 2-oxidoreductase (EC 1.1.1.290), encoded by MetaCyc_GJVM_3167_MONOMER.
- H2O + D-erythrose 4-phosphate(2-) + NAD(+) ⇌ 2 H(+) + NADH(2-) + 4-O-phosphonato-D-erythronate(3-) in the intracellular. D-erythrose 4-phosphate:NAD+ oxidoreductase (EC 1.2.1.72), encoded by MetaCyc_GJVM_2717_MONOMER.
- H(+) + NADH(2-) + 4-pyridoxolactone ⇌ pyridoxal + NAD(+) in the intracellular. Pyridoxal:NAD+ 4-oxidoreductase (EC 1.1.1.107), encoded by MetaCyc_GJVM_1761_MONOMER or MetaCyc_GJVM_2928_MONOMER.
- 2-oxoglutarate + 4-(phosphonooxy)-L-threonine ⇌ (R)-3-hydroxy-2-oxo-4-(phosphonatoooxy)butanoate + L-glutamate in the intracellular. O-Phospho-4-hydroxy-L-threonine:2-oxoglutarate aminotransferase (EC 2.6.1.52), encoded by Clo1100_3170 or MetaCyc_GJVM_3168_MONOMER.

Genes: Clo1100_2192, Clo1100_2191, Clo1100_1225, Clo1100_3139, Clo1100_3170, MetaCyc_GJVM_3168_MONOMER, MetaCyc_GJVM_3167_MONOMER, MetaCyc_GJVM_2717_MONOMER, MetaCyc_GJVM_1761_MONOMER, MetaCyc_GJVM_2928_MONOMER, MetaCyc_GJVM_1991_MONOMER